# Cardiolipin Biosynthesis CL(11:0/12:0/a-15:0/25:0) (SMP0257653)

Organism: Mus musculus
Category: Metabolite Pathway / Metabolic

## Description
Cardiolipin (CL) is an important component of the inner mitochondrial membrane where it constitutes about 20% of the total lipid composition. It is essential for the optimal function of numerous enzymes that are involved in mitochondrial energy metabolism (Wikipedia). Cardiolipin biosynthesis occurs mainly in the mitochondria, but there also exists an alternative synthesis route for CDP-diacylglycerol that takes place in the endoplasmic reticulum. This second route may supplement this pathway. All membrane-localized enzymes are coloured dark green in the image. First, dihydroxyacetone phosphate (or glycerone phosphate) from glycolysis is used by the cytosolic enzyme glycerol-3-phosphate dehydrogenase [NAD(+)] to synthesize sn-glycerol 3-phosphate. Second, the mitochondrial outer membrane enzyme glycerol-3-phosphate acyltransferase esterifies an acyl-group to the sn-1 position of sn-glycerol 3-phosphate to form 1-acyl-sn-glycerol 3-phosphate (lysophosphatidic acid or LPA). Third, the enzyme 1-acyl-sn-glycerol-3-phosphate acyltransferase converts LPA into phosphatidic acid (PA or 1,2-diacyl-sn-glycerol 3-phosphate) by esterifying an acyl-group to the sn-2 position of the glycerol backbone. PA is then transferred to the inner mitochondrial membrane to continue cardiolipin synthesis. Fourth, magnesium-dependent phosphatidate cytidylyltransferase catalyzes the conversion of PA into CDP-diacylglycerol. Fifth, CDP-diacylglycerol--glycerol-3-phosphate 3-phosphatidyltransferase synthesizes phosphatidylglycerophosphate (PGP). Sixth, phosphatidylglycerophosphatase and protein-tyrosine phosphatase dephosphorylates PGP to form phosphatidylglycerol (PG). Last, cardiolipin synthase catalyzes the synthesis of cardiolipin by transferring a phosphatidyl group from a second CDP-diacylglycerol to PG. It requires a divalent metal cation cofactor.

## References
PMID 3027100, PMID 3755721, PMID 3015943, PMID 1721057, PMID 16682971, PMID 16141072